One subsystem of AGORA2 Yersinia enterocolitica subsp palearctica 647 5307, a genome-scale metabolic model of Yersinia enterocolitica subsp palearctica 647 5307, version 2.01: 5 reactions and 5 genes.

1. GD1b synthase
   CMP-N-acetyl-beta-neuraminate(2-) + ganglioside GM1 ⇌ CMP + GD1b + proton  (cytosol)
   Genes: WP_005163548.1 or YEPA_RS16935

2. GD2 synthase
   N-Acetyl-D-galactosaminyl-1,4-beta-N-acetylneuraminyl-2,3-alpha-D- galactosyl-1,4-beta-D-glucosylceramide + CMP-N-acetyl-beta-neuraminate(2-) ⇌ CMP + GD2 + proton  (cytosol)
   Genes: YEPA_RS16935 or WP_005163548.1

3. GQ1 synthase
   CMP-N-acetyl-beta-neuraminate(2-) + GT1a ⇌ CMP + GQ1 + proton  (cytosol)
   Genes: WP_005163548.1 or YEPA_RS16935

4. GT1b synthase
   CMP-N-acetyl-beta-neuraminate(2-) + N-acetylneuraminosyl-D-galactosyl-N-acetyl-D-galactosaminyl-(N-acetylneuraminosyl)-D-galactosyl-D-glucosylceramide dianion ⇌ CMP + GT1b + proton  (cytosol)
   Genes: YEPA_RS16935 or WP_005163548.1

5. Sialidase, Cytosol (Neu2)
   GT1b + Water → N-acetylneuraminate + GD1b  (cytosol)
   Genes: YEPA_RS03195 or YEPA_RS01780 or YEPA_RS06200

Subsystem: O-glycan degradation